Pathway: Aldosterone synthesis and secretion - Pteropus vampyrus (Indian flying fox)
KEGG pathway pgig04925
Organism: Pteropus vampyrus (Indian flying fox) (Eukaryotes > Animals > Mammals > Chiroptera)
Projected from a reference pathway through KEGG orthologs, so not all of it need apply to this organism.
Class: Organismal Systems > Endocrine system

Aldosterone is a steroid hormone synthesized in and secreted from the outer layer of the adrenal cortex, the zona glomerulosa. Aldosterone plays an important role in the regulation of systemic blood pressure through the absorption of sodium and water. Angiotensin II (Ang II), potassium (K+) and adrenocorticotropin (ACTH) are the main extracellular stimuli which regulate aldosterone secretion. These physiological agonists all converge on two major intracellular signaling pathways: calcium (Ca2+) mobilization and an increase in cAMP production. The increase in cytosolic calcium levels activates calcium/calmodulin- dependent protein kinases (CaMK), and the increased cAMP levels stimulate the activity of cAMP-dependent protein kinase, or protein kinase A (PKA). The activated CaMK, and possibly PKA, activates transcription factors (NURR1 and NGF1B, CREB) to induce StAR and CYP11B2 expression, the early and late rate- limiting steps in aldosterone biosynthesis, respectively, thereby stimulating aldosterone secretion.

## Interactions and regulation (reference wiring, genes placed by orthology)
* Key: -> activation, -| inhibition, => induced expression, =| repressed expression, --- binding, -+- dissociation, ..> indirect effect, -/- lost interaction, ... state change.
* AGT -> AGTR1
* AGTR1 -> GNAQ/GNA11
* GNAQ/GNA11 -> PLCB2 group (PLCB2, PLCB3, PLCB4, PLCB1)
* PLCB2 group -> D-myo-Inositol 1,4,5-trisphosphate; Diacylglycerol
* PLCB2 group -| KCNK3 (indirect effect)
* D-myo-Inositol 1,4,5-trisphosphate -> ITPR1/ITPR2/ITPR3
* Diacylglycerol -> PRKCA group (PRKCA, PRKCB, PRKCG, PRKCE)
* PRKCA group ..> PRKD1/PRKD2/PRKD3 (phosphorylation)
* PRKD1/PRKD2/PRKD3 -> the complex of ATF1 + CREB1 group (CREB1, ATF2, ATF4, CREB3L4, CREB3L2, CREB3L1, CREB3, CREB3L3, CREB5, ATF6B) (phosphorylation)
* Calcium cation -> CALML4 group (CALML4, CALM3, CALM1, CALM2, 120608993 [CALM])
* CALML4 group -> CAMK1G group (CAMK1G, CAMK1D, CAMK1, CAMK2A, CAMK2D, CAMK2B, CAMK2G, CAMK4)
* CAMK1G group -> the complex of ATF1 + CREB1 group (phosphorylation)
* NR4A2 => STAR
* NR4A1 => STAR
* CREB1 group => STAR
* POMC is linked to MC2R (relation type not given)
* MC2R -> 120603881 [GNAS]/120603882 [GNAS]
* 120603881 [GNAS]/120603882 [GNAS] -> ADCY1 group (ADCY1, ADCY2, ADCY3, ADCY4, ADCY5, ADCY6, ADCY7, ADCY8, ADCY9)
* ADCY1 group -> 3',5'-Cyclic AMP
* 3',5'-Cyclic AMP -> PRKACB/PRKACA
* PRKACB/PRKACA -> the complex of ATF1 + CREB1 group (phosphorylation)
* NPPA -> NPR1
* NPR1 -> 3',5'-Cyclic GMP
* 3',5'-Cyclic GMP -> PDE2A

## Genes
* 120585109: 3beta-hydroxy-Delta5-steroid dehydrogenase / steroid Delta-isomerase [K00070; EC 1.1.1.145, 5.3.3.1]
* 120597907: cholesterol monooxygenase (side-chain-cleaving) [K00498; EC 1.14.15.6]
* 120618892: steroid 21-monooxygenase [K00513; EC 1.14.14.16]
* ATP1A4 (120584288): sodium/potassium-transporting ATPase subunit alpha-4 [K01539; EC 7.2.2.13]
* 120584290: sodium/potassium-transporting ATPase subunit alpha-2 isoform X1 [K01539; EC 7.2.2.13]
* ATP1A1 (120585084): sodium/potassium-transporting ATPase subunit alpha-1 [K01539; EC 7.2.2.13]
* ATP1A3 (120592362): sodium/potassium-transporting ATPase subunit alpha-3 [K01539; EC 7.2.2.13]
* ATP1B3 (120582159): sodium/potassium-transporting ATPase subunit beta-3 [K01540]
* ATP1B2 (120589677): sodium/potassium-transporting ATPase subunit beta-2 [K01540]
* ATP1B4 (120599886): protein ATP1B4 isoform X1 [K01540]
* ATP1B1 (120617682): sodium/potassium-transporting ATPase subunit beta-1 [K01540]
* CALML4 (120604475): calmodulin-like protein 4 isoform X1 [K02183]
* 120608993: calmodulin-alpha-like isoform X1 [K02183]
* CALM3 (120617886): calmodulin-3 [K02183]
* CALM1 (120619605): calmodulin-1 [K02183]
* CALM2 (120621675): calmodulin-2 isoform X1 [K02183]
* PRKCA (120600384): protein kinase C alpha type [K02677; EC 2.7.11.13]
* AGTR1 (120593730): type-1 angiotensin II receptor [K04166]
* MC2R (120583336): adrenocorticotropic hormone receptor [K04200]
* PRKACB (120583269): cAMP-dependent protein kinase catalytic subunit beta isoform X1 [K04345; EC 2.7.11.11]
* PRKACA (120618485): cAMP-dependent protein kinase catalytic subunit alpha [K04345; EC 2.7.11.11]
* ATF4 (120602997): cyclic AMP-dependent transcription factor ATF-4 [K04374]
* ATF2 (120597156): cyclic AMP-dependent transcription factor ATF-2 isoform X1 [K04450]
* NR4A1 (120602137): nuclear receptor subfamily 4 group A member 1 [K04465]
* CAMK2A (120581548): calcium/calmodulin-dependent protein kinase type II subunit alpha [K04515; EC 2.7.11.17]
* CAMK2D (120589350): calcium/calmodulin-dependent protein kinase type II subunit delta [K04515; EC 2.7.11.17]
* CAMK2B (120589558): calcium/calmodulin-dependent protein kinase type II subunit beta isoform X1 [K04515; EC 2.7.11.17]
* CAMK2G (120609540): calcium/calmodulin-dependent protein kinase type II subunit gamma isoform X1 [K04515; EC 2.7.11.17]
* 120603881: neuroendocrine secretory protein 55-like [K04632]
* 120603882: guanine nucleotide-binding protein G(s) subunit alpha isoform X1 [K04632]
* GNAQ (120588271): guanine nucleotide-binding protein G(q) subunit alpha [K04634]
* GNA11 (120583757): guanine nucleotide-binding protein subunit alpha-11 [K04635]
* CACNA1C (120607351): voltage-dependent L-type calcium channel subunit alpha-1C isoform X1 [K04850]
* CACNA1D (120606299): voltage-dependent L-type calcium channel subunit alpha-1D isoform X1 [K04851]
* CACNA1F (120587067): voltage-dependent L-type calcium channel subunit alpha-1F isoform X1 [K04853]
* 120588958: voltage-dependent T-type calcium channel subunit alpha-1G isoform X1 [K04854]
* CACNA1H (120620209): voltage-dependent T-type calcium channel subunit alpha-1H isoform X1 [K04855]
* CACNA1I (120602993): voltage-dependent T-type calcium channel subunit alpha-1I [K04856]
* CACNA1S (120619319): voltage-dependent L-type calcium channel subunit alpha-1S [K04857]
* KCNK3 (120621866): potassium channel subfamily K member 3 [K04914]
* ITPR1 (120582429): inositol 1,4,5-trisphosphate receptor type 1 isoform X1 [K04958]
* ITPR2 (120618337): inositol 1,4,5-trisphosphate receptor type 2 [K04959]
* ITPR3 (120597599): LOW QUALITY PROTEIN: inositol 1,4,5-trisphosphate receptor type 3 [K04960]
* KCNJ5 (120610424): G protein-activated inward rectifier potassium channel 4 isoform X1 [K04999]
* POMC (120621544): pro-opiomelanocortin [K05228]
* ATP2B3 (120605880): plasma membrane calcium-transporting ATPase 3 isoform X1 [K05850; EC 7.2.2.10]
* ATP2B1 (120607278): plasma membrane calcium-transporting ATPase 1 isoform X1 [K05850; EC 7.2.2.10]
* ATP2B4 (120617985): plasma membrane calcium-transporting ATPase 4 isoform X1 [K05850; EC 7.2.2.10]
* PLCB2 (120587190): 1-phosphatidylinositol 4,5-bisphosphate phosphodiesterase beta-2 [K05858; EC 3.1.4.11]
* PLCB3 (120600630): 1-phosphatidylinositol 4,5-bisphosphate phosphodiesterase beta-3 [K05858; EC 3.1.4.11]
* PLCB4 (120611916): 1-phosphatidylinositol 4,5-bisphosphate phosphodiesterase beta-4 [K05858; EC 3.1.4.11]
* PLCB1 (120611973): LOW QUALITY PROTEIN: 1-phosphatidylinositol 4,5-bisphosphate phosphodiesterase beta-1 [K05858; EC 3.1.4.11]
* CAMK4 (120590812): calcium/calmodulin-dependent protein kinase type IV isoform X1 [K05869; EC 2.7.11.17]
* CREB1 (120587583): cyclic AMP-responsive element-binding protein 1 isoform X1 [K05870]
* PRKD1 (120608555): protein kinase D [K06070; EC 2.7.11.13]
* PRKD2 (120617889): protein kinase D [K06070; EC 2.7.11.13]
* PRKD3 (120621777): protein kinase D [K06070; EC 2.7.11.13]
* ADCY1 (120589581): adenylate cyclase type 1 isoform X1 [K08041; EC 4.6.1.1]
* ADCY2 (120586284): adenylate cyclase type 2 isoform X1 [K08042; EC 4.6.1.1]
* ADCY3 (120621545): LOW QUALITY PROTEIN: adenylate cyclase type 3 [K08043; EC 4.6.1.1]
* ADCY4 (120608523): adenylate cyclase type 4 isoform X1 [K08044; EC 4.6.1.1]
* ADCY5 (120586714): adenylate cyclase type 5 [K08045; EC 4.6.1.1]
* ADCY6 (120618216): adenylate cyclase type 6 isoform X1 [K08046; EC 4.6.1.1]
* ADCY7 (120617254): adenylate cyclase type 7 isoform X1 [K08047; EC 4.6.1.1]
* ADCY8 (120588721): adenylate cyclase type 8 isoform X1 [K08048; EC 4.6.1.1]
* ADCY9 (120620331): adenylate cyclase type 9 [K08049; EC 4.6.1.1]
* NR4A2 (120596819): nuclear receptor subfamily 4 group A member 2 [K08558]
* CAMK1G (120608482): calcium/calmodulin-dependent protein kinase I [K08794; EC 2.7.11.17]
* CAMK1D (120614603): calcium/calmodulin-dependent protein kinase I [K08794; EC 2.7.11.17]
* CAMK1 (120621441): calcium/calmodulin-dependent protein kinase I [K08794; EC 2.7.11.17]
* CREB5 (120602391): cyclic AMP-responsive element-binding protein 5 isoform X1 [K09047]
* CREB3L4 (120592160): cyclic AMP-responsive element-binding protein 3-like protein 4 [K09048]
* CREB3L2 (120601151): LOW QUALITY PROTEIN: cyclic AMP-responsive element-binding protein 3-like protein 2 [K09048]
* CREB3L1 (120606645): cyclic AMP-responsive element-binding protein 3-like protein 1 isoform X1 [K09048]
* CREB3 (120612863): cyclic AMP-responsive element-binding protein 3 isoform X1 [K09048]
* CREB3L3 (120615385): cyclic AMP-responsive element-binding protein 3-like protein 3 [K09048]
* ATF6B (120618891): cyclic AMP-dependent transcription factor ATF-6 beta isoform X1 [K09049]
* ATF1 (120618169): activating transcription factor 1 [K09053]
* AGT (120592637): angiotensinogen [K09821]
* NPR1 (120592268): atrial natriuretic peptide receptor 1 [K12323; EC 4.6.1.2]
* NPPA (120585723): natriuretic peptides A [K12334]
* LDLR (120610833): low-density lipoprotein receptor [K12473]
* DAGLA (120600607): sn1-specific diacylglycerol lipase [K13806; EC 3.1.1.116]
* DAGLB (120616479): sn1-specific diacylglycerol lipase [K13806; EC 3.1.1.116]
* SCARB1 (120615997): scavenger receptor class B member 1 isoform X1 [K13885]
* ORAI1 (120616078): calcium release-activated calcium channel protein 1 isoform X1 [K16056]
* STAR (120595614): steroidogenic acute regulatory protein, mitochondrial [K16931]
* PRKCE (120621691): protein kinase C epsilon type [K18050; EC 2.7.11.13]
* PDE2A (120590307): cGMP-dependent 3',5'-cyclic phosphodiesterase isoform X1 [K18283; EC 3.1.4.17]
* PRKCB (120584534): protein kinase C beta type isoform X1 [K19662; EC 2.7.11.13]
* PRKCG (120616484): protein kinase C gamma type [K19663; EC 2.7.11.13]
